# Novobiocin biosynthesis - Patiriisocius sp. Uisw_017
KEGG pathway pati00401
Organism: Patiriisocius sp. Uisw_017 (Prokaryotes > Bacteria > Bacteroidota > Patiriisocius)
Derived from the reference map by orthology, which does not show that the pathway is active here.
Only part of this genome's gene assignments is listed here.
Class: Metabolism > Biosynthesis of other secondary metabolites

[Reactions]
  L-Tyrosine <=> 3-(4-Hydroxyphenyl)pyruvate. L-Tyrosine + 2-Oxoglutarate <=> 3-(4-Hydroxyphenyl)pyruvate + L-Glutamate (R00734, EC 2.6.1.9). Catalysed by histidinol-phosphate aminotransferase: hisC (ABXT67_14700).
